Path2Models BMID000000142741: Benzoxazinoid biosynthesis
Organism: Neisseria meningitidis serogroup B (strain M04-240196)
1 reaction and 1 gene.
The model assigns no subsystems; reactions are grouped by the KEGG pathway of their KEGG reaction, so a group may be only a fragment of its pathway. Arrows are two-way because the pipeline did not curate directions.

reaction | equation | compartment | EC | gene rule | PMID
MNXR5141_i: (1S,2R)-1-C-(indol-3-yl)glycerol 3-phosphate D-glyceraldehyde-3-phosphate-lyase | indole + D-glyceraldehyde 3-phosphate ⇌ (1S,2R)-1-C-(indol-3-yl)glycerol 3-phosphate(2-) | intracellular | 4.1.2.8, 4.2.1.20 | NMBM04240196_1489 | -